A KEGG organism pathway
Organism: Escherichia coli BL21-Gold(DE3)pLysS AG (Prokaryotes > Bacteria > Enterobacteria > Escherichia)
The steps and any description are KEGG's general ones. This genome's genes are matched to them by orthology.

Reactions:
  UDP-N-acetyl-alpha-D-glucosamine => UDP-N-acetyl-3-(1-carboxyvinyl)-D-glucosamine. Phosphoenolpyruvate + UDP-N-acetyl-alpha-D-glucosamine <=> UDP-N-acetyl-3-(1-carboxyvinyl)-D-glucosamine + Orthophosphate (R00660, EC 2.5.1.7). Catalysed by UDP-N-acetylglucosamine 1-carboxyvinyltransferase: ECBD_0553.
  UDP-N-acetyl-3-(1-carboxyvinyl)-D-glucosamine => UDP-N-acetylmuramate. UDP-N-acetylmuramate + NAD+ <=> UDP-N-acetyl-3-(1-carboxyvinyl)-D-glucosamine + NADH + H+ (R03191, EC 1.3.1.98). Catalysed by UDP-N-acetylmuramate dehydrogenase: ECBD_4056.
  UDP-N-acetylmuramate => UDP-N-acetylmuramoyl-L-alanine. ATP + UDP-N-acetylmuramate + L-Alanine <=> ADP + Orthophosphate + UDP-N-acetylmuramoyl-L-alanine (R03193, EC 6.3.2.8). Catalysed by UDP-N-acetylmuramate--alanine ligase: ECBD_3526.
  UDP-N-acetylmuramoyl-L-alanine => UDP-N-acetylmuramoyl-L-alanyl-D-glutamate. ATP + UDP-N-acetylmuramoyl-L-alanine + D-Glutamate <=> ADP + Orthophosphate + UDP-N-acetylmuramoyl-L-alanyl-D-glutamate (R02783, EC 6.3.2.9). Catalysed by UDP-N-acetylmuramoylalanine--D-glutamate ligase: ECBD_3529.
  UDP-N-acetylmuramoyl-L-alanyl-gamma-D-glutamyl-L-lysine + D-Alanyl-D-alanine => UDPMurNAc(oyl-L-Ala-D-gamma-Glu-L-Lys-D-Ala-D-Ala). ATP + UDP-N-acetylmuramoyl-L-alanyl-gamma-D-glutamyl-L-lysine + D-Alanyl-D-alanine <=> ADP + Orthophosphate + UDPMurNAc(oyl-L-Ala-D-gamma-Glu-L-Lys-D-Ala-D-Ala) (R04573, EC 6.3.2.10). Catalysed by UDP-N-acetylmuramoyl-tripeptide--D-alanyl-D-alanine ligase: ECBD_3531.
  UDPMurNAc(oyl-L-Ala-D-gamma-Glu-L-Lys-D-Ala-D-Ala) + di-trans,poly-cis-Undecaprenyl phosphate => MurAc(oyl-L-Ala-D-gamma-Glu-L-Lys-D-Ala-D-Ala)-diphospho-undecaprenol. UDPMurNAc(oyl-L-Ala-D-gamma-Glu-L-Lys-D-Ala-D-Ala) + di-trans,poly-cis-Undecaprenyl phosphate <=> UMP + MurAc(oyl-L-Ala-D-gamma-Glu-L-Lys-D-Ala-D-Ala)-diphospho-undecaprenol (R05629, EC 2.7.8.13). Catalysed by phospho-N-acetylmuramoyl-pentapeptide-transferase: ECBD_3530.
  MurAc(oyl-L-Ala-D-gamma-Glu-L-Lys-D-Ala-D-Ala)-diphospho-undecaprenol => Undecaprenyl-diphospho-N-acetylmuramoyl-(N-acetylglucosamine)-L-alanyl-gamma-D-glutamyl-L-lysyl-D-alanyl-D-alanine. MurAc(oyl-L-Ala-D-gamma-Glu-L-Lys-D-Ala-D-Ala)-diphospho-undecaprenol + UDP-N-acetyl-alpha-D-glucosamine <=> Undecaprenyl-diphospho-N-acetylmuramoyl-(N-acetylglucosamine)-L-alanyl-gamma-D-glutamyl-L-lysyl-D-alanyl-D-alanine + UDP (R05662, EC 2.4.1.227). Catalysed by UDP-N-acetylglucosamine--N-acetylmuramyl-(pentapeptide) pyrophosphoryl-undecaprenol N-acetylglucosamine transferase: ECBD_3527.
  UDP-N-acetylmuramoyl-L-alanyl-D-glutamate => UDP-N-acetylmuramoyl-L-alanyl-gamma-D-glutamyl-meso-2,6-diaminopimelate. ATP + UDP-N-acetylmuramoyl-L-alanyl-D-glutamate + meso-2,6-Diaminoheptanedioate <=> ADP + Orthophosphate + UDP-N-acetylmuramoyl-L-alanyl-gamma-D-glutamyl-meso-2,6-diaminopimelate (R02788, EC 6.3.2.13). Catalysed by UDP-N-acetylmuramoyl-L-alanyl-D-glutamate--2,6-diaminopimelate ligase: ECBD_3532.
  UDP-N-acetylmuramoyl-L-alanyl-gamma-D-glutamyl-meso-2,6-diaminopimelate + D-Alanyl-D-alanine => UDP-N-acetylmuramoyl-L-alanyl-D-glutamyl-6-carboxy-L-lysyl-D-alanyl-D-alanine. ATP + UDP-N-acetylmuramoyl-L-alanyl-gamma-D-glutamyl-meso-2,6-diaminopimelate + D-Alanyl-D-alanine <=> ADP + Orthophosphate + UDP-N-acetylmuramoyl-L-alanyl-D-glutamyl-6-carboxy-L-lysyl-D-alanyl-D-alanine (R04617, EC 6.3.2.10). Catalysed by UDP-N-acetylmuramoyl-tripeptide--D-alanyl-D-alanine ligase: ECBD_3531.
  UDP-N-acetylmuramoyl-L-alanyl-D-glutamyl-6-carboxy-L-lysyl-D-alanyl-D-alanine + di-trans,poly-cis-Undecaprenyl phosphate => Undecaprenyl-diphospho-N-acetylmuramoyl-L-alanyl-D-glutamyl-meso-2,6-diaminopimeloyl-D-alanyl-D-alanine. UDP-N-acetylmuramoyl-L-alanyl-D-glutamyl-6-carboxy-L-lysyl-D-alanyl-D-alanine + di-trans,poly-cis-Undecaprenyl phosphate <=> UMP + Undecaprenyl-diphospho-N-acetylmuramoyl-L-alanyl-D-glutamyl-meso-2,6-diaminopimeloyl-D-alanyl-D-alanine (R05630, EC 2.7.8.13). Catalysed by phospho-N-acetylmuramoyl-pentapeptide-transferase: ECBD_3530.
  Undecaprenyl-diphospho-N-acetylmuramoyl-L-alanyl-D-glutamyl-meso-2,6-diaminopimeloyl-D-alanyl-D-alanine => Undecaprenyl-diphospho-N-acetylmuramoyl-(N-acetylglucosamine)-L-alanyl-D-glutamyl-meso-2,6-diaminopimeloyl-D-alanyl-D-alanine. Undecaprenyl-diphospho-N-acetylmuramoyl-L-alanyl-D-glutamyl-meso-2,6-diaminopimeloyl-D-alanyl-D-alanine + UDP-N-acetyl-alpha-D-glucosamine <=> Undecaprenyl-diphospho-N-acetylmuramoyl-(N-acetylglucosamine)-L-alanyl-D-glutamyl-meso-2,6-diaminopimeloyl-D-alanyl-D-alanine + UDP (R05032, EC 2.4.1.227). Catalysed by UDP-N-acetylglucosamine--N-acetylmuramyl-(pentapeptide) pyrophosphoryl-undecaprenol N-acetylglucosamine transferase: ECBD_3527.
  UDP-N-acetyl-3-(1-carboxyvinyl)-D-glucosamine => UDP-N-acetylmuramate. UDP-N-acetylmuramate + NADP+ <=> UDP-N-acetyl-3-(1-carboxyvinyl)-D-glucosamine + NADPH + H+ (R03192, EC 1.3.1.98). Catalysed by UDP-N-acetylmuramate dehydrogenase: ECBD_4056.
  D-Alanine <=> D-Alanyl-D-alanine. ATP + 2 D-Alanine <=> ADP + Orthophosphate + D-Alanyl-D-alanine (R01150, EC 6.3.2.4). Catalysed by D-alanine-D-alanine ligase: ECBD_3283, ECBD_3525.
  trans,trans-Farnesyl diphosphate => di-trans,poly-cis-Undecaprenyl diphosphate. trans,trans-Farnesyl diphosphate + 8 Isopentenyl diphosphate <=> di-trans,poly-cis-Undecaprenyl diphosphate + 8 Diphosphate (R06447, EC 2.5.1.31). Catalysed by undecaprenyl diphosphate synthase: ECBD_3445.
  di-trans,poly-cis-Undecaprenyl diphosphate => di-trans,poly-cis-Undecaprenyl phosphate. di-trans,poly-cis-Undecaprenyl diphosphate + H2O <=> di-trans,poly-cis-Undecaprenyl phosphate + Orthophosphate (R05627, EC 3.6.1.27). Catalysed by undecaprenyl-diphosphatase: ECBD_0684; undecaprenyl-diphosphatase: ECBD_2782.

Other genes on the map:
  ECBD_0534: monofunctional biosynthetic peptidoglycan transglycosylase [K03814; EC 2.4.99.28]
  ECBD_0351: penicillin-binding protein, 1A family [K05366; EC 2.4.99.28, 3.4.16.4]
  ECBD_3470: penicillin-binding protein 1B [K05365; EC 2.4.99.28, 3.4.16.4]
  ECBD_1167: penicillin-binding protein 1C [K05367; EC 2.4.99.28]
  ECBD_3528: cell division protein FtsW [K03588; EC 2.4.99.28]
  ECBD_3017: cell cycle protein [K05837; EC 2.4.99.28]
  ECBD_3016: Peptidoglycan glycosyltransferase [K05515; EC 3.4.16.4]
  ECBD_3533: Peptidoglycan glycosyltransferase [K03587; EC 3.4.16.4]
  ECBD_1647: Serine-type D-Ala-D-Ala carboxypeptidase [K07258; EC 3.4.16.4]
  ECBD_2784: Beta-lactamase [K07258; EC 3.4.16.4]
  ECBD_3019: Beta-lactamase [K07258; EC 3.4.16.4]
  ECBD_0560: D-alanyl-D-alanine carboxypeptidase/D-alanyl-D-alanine-endopeptidase [K07259; EC 3.4.16.4, 3.4.21.-]

The pathway described above: Peptidoglycan biosynthesis - Escherichia coli BL21-Gold(DE3)pLysS AG
KEGG pathway ebd00550
Class: Metabolism > Glycan biosynthesis and metabolism
